Glycolysis / Gluconeogenesis in an organism or community that the file does not name
Subsystem of NT5032 (franciscozorrilla/melanie_screen_GEMs), a genome-scale metabolic model of an organism or community that the file does not name. It holds 18 reactions and 29 genes.
The model file names no subsystems; reactions are grouped by the subsystem or pathway that their identifiers have in BiGG, VMH, KEGG or MetaCyc, so a group may be only a fragment of its pathway.

reaction | equation | compartment | EC | gene rule | PMID
Enolase | D-Glycerate 2-phosphate ⇌ H2O + Phosphoenolpyruvate | cytosol | 4.2.1.11 | NZ_CP075979_1_1465 | -
Pyruvate kinase | ADP + H+ + Phosphoenolpyruvate → ATP + Pyruvate | cytosol | 2.7.1.40 | NZ_CP075979_1_1208 or NZ_CP075979_1_380 | -
L-lactate dehydrogenase | L-Lactate + NAD+ ⇌ H+ + NADH + Pyruvate | cytosol | 1.1.1.27 | NZ_CP075979_1_109 | -
Pyruvate dehydrogenase | CoA + NAD+ + Pyruvate → Acetyl-CoA + CO2 + NADH | cytosol | 2.3.1.12 | NZ_CP075979_1_1081 | -
Phosphoglycerate mutase | D-Glycerate 2-phosphate ⇌ 3-Phospho-D-glycerate | cytosol | 5.4.2.12 | NZ_CP075979_1_1468 or NZ_CP075979_1_741 or NZ_CP075979_1_89 | -
Phosphoglycerate kinase | 3-Phospho-D-glycerate + ATP ⇌ 3-Phospho-D-glyceroyl phosphate + ADP | cytosol | 2.7.2.3 | NZ_CP075979_1_1470 | -
Glyceraldehyde-3-phosphate dehydrogenase | Glyceraldehyde 3-phosphate + NAD+ + Phosphate ⇌ 3-Phospho-D-glyceroyl phosphate + H+ + NADH | cytosol | 1.2.1.59 | NZ_CP075979_1_1471 | -
Fructose-bisphosphate aldolase | D-Fructose 1,6-bisphosphate ⇌ Dihydroxyacetone phosphate + Glyceraldehyde 3-phosphate | cytosol | 4.1.2.13 | NZ_CP075979_1_1517 | -
Triose-phosphate isomerase | Dihydroxyacetone phosphate ⇌ Glyceraldehyde 3-phosphate | cytosol | 5.3.1.1 | NZ_CP075979_1_1469 | -
Glucose-6-phosphate phosphatase | D-Glucose 6-phosphate + H2O → D-Glucose + Phosphate | cytosol | 3.1.3.9 | NZ_CP075979_1_532 or NZ_CP075979_1_733 | -
Hexokinase (D-glucose:ATP) | ATP + D-Glucose → ADP + D-Glucose 6-phosphate + H+ | cytosol | 2.7.1.2 | NZ_CP075979_1_214 or NZ_CP075979_1_87 | -
Glucose-6-phosphate isomerase | D-Glucose 6-phosphate ⇌ D-Fructose 6-phosphate | cytosol | 5.3.1.9 | NZ_CP075979_1_2446 | -
Phosphofructokinase | ATP + D-Fructose 6-phosphate → ADP + D-Fructose 1,6-bisphosphate + H+ | cytosol | 2.7.1.11 | NZ_CP075979_1_1339 or NZ_CP075979_1_1628 or NZ_CP075979_1_379 | -
1,4-alpha-glucan branching enzyme (glycogen -> bglycogen) | Glycogen → Branching glycogen | cytosol | 2.4.1.18 | NZ_CP075979_1_1751 or NZ_CP075979_1_71 | -
Glycogen phosphorylase | Branching glycogen + Phosphate → D-Glucose 1-phosphate | cytosol | 2.4.1.1 | NZ_CP075979_1_2519 | -
Glucose-1-phosphate adenylyltransferase | ATP + D-Glucose 1-phosphate + H+ → ADPglucose + Diphosphate | cytosol | 2.7.7.27 | NZ_CP075979_1_76 or NZ_CP075979_1_77 | -
Glycogen synthase (ADPGlc) | ADPglucose → ADP + Glycogen + H+ | cytosol | 2.4.1.21 | NZ_CP075979_1_489 or NZ_CP075979_1_72 | -
Glycogen phosphorylase | Glycogen + Phosphate → D-Glucose 1-phosphate | cytosol | - | NZ_CP075979_1_2518 or NZ_CP075979_1_2519 or NZ_CP075979_1_71 or NZ_CP075979_1_73 | -

Genes: NZ_CP075979_1_1465, NZ_CP075979_1_1517, NZ_CP075979_1_532, NZ_CP075979_1_733, NZ_CP075979_1_1471, NZ_CP075979_1_1751, NZ_CP075979_1_71, NZ_CP075979_1_2518, NZ_CP075979_1_2519, NZ_CP075979_1_73, NZ_CP075979_1_489, NZ_CP075979_1_72, NZ_CP075979_1_76, NZ_CP075979_1_77, NZ_CP075979_1_214, NZ_CP075979_1_87, NZ_CP075979_1_109, NZ_CP075979_1_1081, NZ_CP075979_1_1339, NZ_CP075979_1_1628, NZ_CP075979_1_379, NZ_CP075979_1_2446, NZ_CP075979_1_1470, NZ_CP075979_1_1468, NZ_CP075979_1_741, NZ_CP075979_1_89, NZ_CP075979_1_1208, NZ_CP075979_1_380, NZ_CP075979_1_1469